868_or_mb1_mdr_rdr_dp_mb2_lib_bz_fix (JorgeAEP/JorgeEspejel_MasterThesis): Cysteine Metabolism
Organism: an organism or community that the file does not name
15 reactions and 17 genes.
The model file names no subsystems; reactions are grouped by the subsystem or pathway that their identifiers have in BiGG, VMH, KEGG or MetaCyc, so a group may be only a fragment of its pathway.

- Cys Gly + H2O → L-Cysteine + Glycine in the cytosol. Alanyl aminopeptidase (cys-gly) (EC 3.4.11.1, 3.4.11.2, 3.4.11.23, 3.4.13.-, 3.4.13.18), encoded by NCJNGA_01430 or NCJNGA_02948 or NCJNGA_03489 or NCJNGA_03804 or NCJNGA_04518.
- L-Cysteine + H2O → Hydrogen sulfide + Ammonium + Pyruvate in the cytosol. Cysteine Desulfhydrase (EC 4.4.1.1, 4.4.1.28, 4.4.1.8), encoded by NCJNGA_03900 or NCJNGA_04509.
- O-Acetyl-L-serine + Hydrogen sulfide → Acetate + L-Cysteine + H+ in the cytosol. Cysteine synthase (EC 2.5.1.47, 2.5.1.65), encoded by NCJNGA_03668.
- L-Cysteine ⇌ L-Alanine + Sulfur in the cytosol. Cysteine desulfurase, encoded by NCJNGA_03489.
- 2-Oxoglutarate + L-Cysteine → L-Glutamate + Mercaptopyruvate in the cytosol. Cysteine transaminase (EC 2.6.1.1, 2.6.1.3), encoded by NCJNGA_03480.
- D-Cysteine + H2O → Hydrogen sulfide + Ammonium + Pyruvate in the cytosol. D-cysteine desulfhydrase (EC 4.4.1.15), encoded by NCJNGA_04509.
- ATP + GTP + H2O + Sulfate → Adenosine 5'-phosphosulfate + GDP + Phosphate + Diphosphate in the cytosol. Sulfate adenyltransferase (EC 2.7.7.4), encoded by NCJNGA_04488.
- Adenosine 5'-phosphosulfate + ATP → ADP + H+ + 3'-Phosphoadenylyl sulfate in the cytosol. Adenylyl-sulfate kinase (EC 2.7.1.25), encoded by NCJNGA_04488.
- 3'-Phosphoadenylyl sulfate + Reduced thioredoxin → 2 H+ + Adenosine 3',5'-bisphosphate + Sulfite + Oxidized thioredoxin in the cytosol. Phosphoadenylyl-sulfate reductase (thioredoxin) (EC 1.8.4.8), encoded by NCJNGA_00430 or NCJNGA_01405 or NCJNGA_03749 or NCJNGA_04295 or NCJNGA_04486.
- H2O + Adenosine 3',5'-bisphosphate → AMP + Phosphate in the cytosol. 3',5'-bisphosphate nucleotidase (EC 3.1.3.7, 3.1.3.97), no gene assigned.
- 5 H+ + 3 Nicotinamide adenine dinucleotide phosphate - reduced + Sulfite → 3 H2O + Hydrogen sulfide + 3 Nicotinamide adenine dinucleotide phosphate in the cytosol. Sulfite reductase (NADPH2) (EC 1.8.1.2), encoded by NCJNGA_04484.
- Acetyl-CoA + L-Serine ⇌ O-Acetyl-L-serine + Coenzyme A in the cytosol. Serine O-acetyltransferase (EC 2.3.1.30), encoded by NCJNGA_01867.
- O-Acetyl-L-serine + Reduced thioredoxin + Thiosulfate → Acetate + L-Cysteine + H+ + Sulfite + Oxidized thioredoxin in the cytosol. Cysteine synthase  Thiosulfate (EC 2.5.1.47, 2.5.1.49, 4.2.99.8), encoded by NCJNGA_03668.
- O-Acetyl-L-serine + Thiosulfate → Acetate + S-Sulfo-L-cysteine in the cytosol. O-acetyl-L-serine sulfhydrylase (EC 2.5.1.47), encoded by NCJNGA_03668.
- 2 Reduced glutathione + S-Sulfo-L-cysteine → L-Cysteine + Oxidized glutathione + H+ + Sulfite in the cytosol. S-sulfo-L-cysteine sulfite lyase, no gene assigned.

Genes: NCJNGA_04488, NCJNGA_03668, NCJNGA_01430, NCJNGA_02948, NCJNGA_03489, NCJNGA_03804, NCJNGA_04518, NCJNGA_04509, NCJNGA_03900, NCJNGA_03480, NCJNGA_00430, NCJNGA_01405, NCJNGA_03749, NCJNGA_04295, NCJNGA_04486, NCJNGA_01867, NCJNGA_04484